Bacillus_anthracis_str._Ames_SEED_model (yw595/SEED): MLST
Organism: Bacillus anthracis str. Ames
4 reactions and 3 genes.

1. Acetyl-CoA:orthophosphate acetyltransferase, EC 2.3.1.8
   Phosphate + Acetyl-CoA + H+ <-> CoA + Acetylphosphate  (cytosol)
   Genes: peg.5214

2. ATP:(d)GMP phosphotransferase, EC 2.7.4.8
   ATP + dGMP <-> ADP + dGDP  (cytosol)
   Genes: peg.3679

3. ATP:(d)GMP phosphotransferase, EC 2.7.4.8
   ATP + GMP <-> ADP + GDP  (cytosol)
   Genes: peg.3679

4. D-Glyceraldehyde-3-phosphate ketol-isomerase, EC 5.3.1.1
   Glyceraldehyde3-phosphate <-> Glycerone-phosphate  (cytosol)
   Genes: peg.4968